AGORA2 Escherichia coli EC1737: Thiamine metabolism
Organism: Escherichia coli EC1737
15 reactions and 22 genes.

reaction | equation | compartment | EC | gene rule | PMID
AHMMPS: 4-amino-5-hydroxymethyl-2-methylpyrimidine synthetase | 5-amino-1-(5-phospho-D-ribosyl)imidazole + H2O → 4-Amino-5-hydroxymethyl-2-methylpyrimidine + glycolaldehyde + 0.5 O2 + phosphate | cytosol | - | BD82_RS25285 | -
HMPK1: hydroxymethylpyrimidine kinase (ATP) | 4-Amino-5-hydroxymethyl-2-methylpyrimidine + ATP → 4-Amino-2-methyl-5-phosphomethylpyrimidine + ADP + H+ | cytosol | 2.7.1.49 | BD82_RS14485 | -
PMPK: phosphomethylpyrimidine kinase | 4-Amino-2-methyl-5-phosphomethylpyrimidine + ATP → 2-Methyl-4-amino-5-hydroxymethylpyrimidine diphosphate + ADP | cytosol | 2.7.4.7 | 1005539.3.2695_18.peg | -
TMPPP: thiamine-phosphate diphosphorylase | 2-Methyl-4-amino-5-hydroxymethylpyrimidine diphosphate + 4-Methyl-5-(2-phosphoethyl)-thiazole + H+ → Diphosphate + Thiamin monophosphate | cytosol | 2.5.1.3 | BD82_RS25280 | -
THMP: Thiamin Phosphatase | H2O + Thiamin monophosphate → phosphate + Thiamin | cytosol | 3.1.3.1, 3.1.3.100, 3.1.3.2 | WP_001302045.1 | -
TMK: thiamine kinase | ATP + Thiamin → ADP + H+ + Thiamin monophosphate | cytosol | 2.7.1.89 | WP_001116562.1 or BD82_RS07305 | -
TMPK: thiamine-phosphate kinase | ATP + Thiamin monophosphate → ADP + Thiamine diphosphate | cytosol | 2.7.4.16 | BD82_RS02335 or WP_000742111.1 | -
TMPPP_1: Thiamine-phosphate diphosphorylase | 2-Methyl-4-amino-5-hydroxymethylpyrimidine diphosphate + 4-Methyl-5-[2-(phosphonooxy)ethyl]-1,3-thiazole-2-carboxylate + 2 H+ ⇌ CO2 + Diphosphate + Thiamin monophosphate | cytosol | - | 1005539.3.4804_5.peg | -
TMN: thiaminase | H2O + Thiamin → 4-Amino-5-hydroxymethyl-2-methylpyrimidine + 4-Methyl-5-(2-hydroxyethyl)-thiazole + H+ | cytosol | 3.5.99.2 | BD82_RS03610 or WP_001237072.1 | -
HETZK: hydroxyethylthiazole kinase | 4-Methyl-5-(2-hydroxyethyl)-thiazole + ATP → 4-Methyl-5-(2-phosphoethyl)-thiazole + ADP + H+ | cytosol | 2.7.1.50 | WP_001195634.1 or BD82_RS14490 | -
AMPMS2: 4-amino-2-methyl-5-phosphomethylpyrimidine synthetase | 5-amino-1-(5-phospho-D-ribosyl)imidazole + H2O + NAD+ → 4-Amino-2-methyl-5-phosphomethylpyrimidine + 2 Formate + 3 H+ + NADH | cytosol | - | - | -
AMPMS3: 4-amino-2-methyl-5-phosphomethylpyrimidine synthetase | 5-amino-1-(5-phospho-D-ribosyl)imidazole + S-Adenosyl-L-methionine → 4-Amino-2-methyl-5-phosphomethylpyrimidine + carbon monoxide + 5-Deoxyadenosine + Formate + 2 H+ + L-methionine | cytosol | - | 1005539.3.4805_16.peg | -
THII: tRNA uracil 4-sulfurtransferase | Adenylyl-[ThiS protein] + S-sulfanylcysteine-[IscS protein] + NADPH ⇌ AMP + HS-[IscS protein] + NADP+ + Thiocarboxy-[ThiS protein] | cytosol | - | 1005539.3.464_15.peg | -
DXYTST: Thiazole synthase | 1-deoxy-D-xylulose 5-phosphate + Iminoglycine + Thiocarboxy-[ThiS protein] ⇌ 2-[(2R,5Z)-2-Carboxy-4-methylthiazol-5(2H)-ylidene]ethyl phosphate + 2 H2O + H+ + [ThiS protein] | cytosol | - | 1005539.3.4801.peg | -
THZPSN: thiazole phosphate synthesis | ATP + L-cysteine + 1-deoxy-D-xylulose 5-phosphate + L-tyrosine → 4-Hydroxy-benzyl alcohol + 4-Methyl-5-(2-phosphoethyl)-thiazole + L-alanine + AMP + CO2 + H2O + H+ + Diphosphate | cytosol | - | (WP_001166238.1 or BD82_RS25270) and BD82_RS25265 and unknown gene and WP_000144581.1 and BD82_RS25275 and unknown gene | -